One subsystem of AGORA 1.03 Bacillus firmus DS1, a genome-scale metabolic model of Bacillus firmus DS1: 11 reactions and 22 genes.

1. Acetyl-CoA:acetoacetyl-CoA transferase, reversible
   Acetoacetyl-CoA + acetate <-> acetoacetate + Acetyl-CoA  (cytosol)
   Genes: g.209412.CDS.3773 and g.209412.CDS.3395

2. (R)-3-Hydroxybutanoate:NAD+ oxidoreductase, EC 1.1.1.30
   (R)-3-hydroxybutyrate + NAD+ <-> acetoacetate + H+ + NADH  (cytosol)
   Genes: g.209412.CDS.3654

3. Acetyl-CoA:butyrate-CoA transferase, reversible
   acetate + Butanoyl-CoA <-> Acetyl-CoA + butyrate  (cytosol)
   Genes: g.209412.CDS.3773 and g.209412.CDS.3395

4. Butyrate kinase, reversible, EC 2.7.2.7
   ATP + butyrate <-> ADP + Butanoyl phosphate  (cytosol)
   Genes: g.209412.CDS.2236

5. Phosphate butyryltransferase (EC 2.3.1.19)
   Butanoyl-CoA + phosphate <-> Butanoyl phosphate + CoA  (cytosol)
   Genes: g.209412.CDS.2538

6. acyl-CoA dehydrogenase (butanoyl-CoA), EC 1.3.1.44, 1.3.1.9, 1.3.99.2
   crotonoyl-CoA(4-) + H+ + NADH <-> Butanoyl-CoA + NAD+  (cytosol)
   Genes: g.209412.CDS.3003 or (g.209412.CDS.1308 or g.209412.CDS.4873 or g.209412.CDS.1361 or g.209412.CDS.1161 or g.209412.CDS.769 or g.209412.CDS.2464 or g.209412.CDS.2531)

7. acyl-CoA dehydrogenase (hexanoyl-CoA), EC 1.3.1.44
   H+ + trans-Hex-2-enoyl-CoA + NADH <-> Hexanoyl-CoA (n-C6:0CoA) + NAD+  (cytosol)
   Genes: g.209412.CDS.3003

8. Hydroxymethylglutaryl-CoA lyase, EC 4.1.3.4
   Hydroxymethylglutaryl-CoA -> acetoacetate + Acetyl-CoA  (cytosol)
   Genes: g.209412.CDS.3756 or g.209412.CDS.2427 or g.209412.CDS.2753

9. malate decarboxylating oxidoreductase (decarboxylating), EC 1.1.1.83
   D-Malate + NAD+ -> CO2 + NADH + pyruvate  (cytosol)
   Genes: g.209412.CDS.3262 and g.209412.CDS.3262

10. acetoacetyl-CoA reductase reversible
   Acetoacetyl-CoA + H+ + NADPH -> (S)-3-hydroxybutanoyl-CoA(4-) + NADP+  (cytosol)
   Genes: (g.209412.CDS.2186 or g.209412.CDS.4479 or g.209412.CDS.1242 or g.209412.CDS.1187) or (g.209412.CDS.1242 or g.209412.CDS.4479 or g.209412.CDS.2186 or g.209412.CDS.1187)

11. succinate-semialdehyde dehydrogenase (NADP), reversible
   H2O + NADP+ + Succinic semialdehyde <-> 2 H+ + NADPH + Succinate  (cytosol)
   Genes: g.209412.CDS.3369

Subsystem: Butanoate metabolism